iCS1224 (CarolinSchulte/Rlv3481-lifestyles): Exchange and demand reactions
Organism: an organism or community that the file does not name
169 reactions.

Boundary reactions, cytosol_0, leaves the system: BET; Oxidized glutathione; Putrescine; Glycogen; Triphosphate; ocdca; Homospermidine; Biomass; Poly-beta-hydroxybutyrate; Octadecenoate; lipopolysaccharide; Total OL lipids; total SL lipids; Malonylurea; Quinol; Saligenin; 5'-deoxyribose.
Boundary reactions, extracellular_0, leaves the system: exopolysaccharides; 1 2-betaglucan; Nod factor.
Boundary reactions, extracellular_0, both ways: H2O; O2; Phosphate; CO2; NH3; Pyruvate; L-Glutamate; D-Glucose; Acetate; Mn2+; Glycine; Zn2+; L-Alanine; Succinate; L-Lysine; L-Aspartate; Formate; Sulfate; L-Arginine; L-Glutamine; L-Serine; Cu2+; L-Methionine; Ca2+; Ornithine; L-Tryptophan; L-Phenylalanine; H+; L-Tyrosine; Urea; Nitrite; Sucrose; Glycerol-3-phosphate; D-Fructose; L-Cysteine; Choline; Cl-; Glycerol; BIOT; D-Ribose; Fumarate; L-Leucine; Galactose; D-Alanine; Putrescine; L-Histidine; L-Inositol; N-Acetyl-D-glucosamine; L-Proline; L-Malate; L-Asparagine; 4-Hydroxybenzoate; Citrate; D-Mannose; Glycolate; Propionate; Acetoacetate; Co2+; Agmatine; Xylose; L-Valine; CELB; L-Lactate; L-Threonine; Aminoethanol; Maltose; D-Arabinose; Protocatechuate; K+; Guanine; 3-O-b-D-galactopyranosyl-D-arabinose; LACT; Nitrate; L-Arabinose; L-Homoserine; Quinate; Uridine; Mg; Carnitine; GLUM; GABA; Thiamin; Xylitol; Cytosine; Malonate; XAN; Guanosine; D-Mannitol; L-Isoleucine; 5-Aminolevulinate; Ribitol; Cytidine; Formamide; Melitose; Shikimate; D-Malate; Phycite; L-Rhamnose; L-Lyxitol; (CH3)3N; Betaine aldehyde; N2; BET; Sorbitol; D-Tagatose; PAN; Tartrate; L-Fucose; TRHL; (R)-3-Hydroxybutanoate; N-Acetyl-D-chondrosamine; trans-4-Hydroxy-L-proline; Homocitrate; Toxopyrimidine; Na+; Salicin; Allantoin; Stachyose; Dulcose; Mannobiose; Palatinose; Xanthosine; Amylotriose; 5-Oxoproline; D-Lyxitol; D-Chondrosamine; D-Galactono-1,4-lactone; cis-4-Hydroxy-D-proline; Methyl beta-D-galactoside; Glucosaminate; 4-Methyl-5--2-hydroxyethyl-thiazole; Melibiose; Ursin; D-Psicose; Lactulose; Gentiobiose; Stachydrine; Fe2+; fe3; Molybdate; H2; Arabinan; beta-methylglucoside; 3-O-alpha-D-Glucopyranosyl-D-fructose; 1-Methyl-D-galactopyranoside; methyl pyruvate; 1-O-methyl-beta-D-xylopyranose; succanimate; Lactitol.